AGORA2 Staphylococcus aureus KT 314250: Pyruvate metabolism
Organism: Staphylococcus aureus KT 314250
22 reactions and 27 genes.

- Aminoacetaldehyde + Water + Nicotinamide adenine dinucleotide <-> Glycine + 2 proton + Nicotinamide adenine dinucleotide - reduced in the cytosol. aldehyde dehydrogenase (aminoacetaldehyde, nad[c]) (EC 1.2.1.3), encoded by C429_RS15070 or C429_RS09440.
- (R)-Acetoin + Nicotinamide adenine dinucleotide -> Diacetyl + proton + Nicotinamide adenine dinucleotide - reduced in the cytosol. acetoin dehydrogenase (EC 1.1.1.5), encoded by C429_RS07880.
- Carbon dioxide + Nicotinamide adenine dinucleotide - reduced + Succinyl-CoA -> 2-Oxoglutarate + Coenzyme A + Nicotinamide adenine dinucleotide in the cytosol. 2-Oxogluterate synthase (EC 1.2.4.2, 1.8.1.4, 2.3.1.61), encoded by C429_RS15760 or C429_RS15755.
- D-Glyceraldehyde + proton + Nicotinamide adenine dinucleotide - reduced <-> Glycerol + Nicotinamide adenine dinucleotide in the cytosol. alcohol dehydrogenase (glycerol) (EC 1.1.1.1), encoded by C429_RS08445 or C429_RS17190 or C429_RS05075.
- glycerone + Phosphoenolpyruvate -> Dihydroxyacetone phosphate + Pyruvate in the cytosol. Dihydroxyacetone phosphotransferase (EC 2.7.1.121), encoded by C429_RS13440 or C429_RS13440 or C429_RS13435 or C429_RS13430.
- D-lactate + Nicotinamide adenine dinucleotide <-> proton + Nicotinamide adenine dinucleotide - reduced + Pyruvate in the cytosol. D-Lactate Dehydrogenase (EC 1.1.1.28), encoded by C429_RS09090 or C429_RS10520.
- Coenzyme A + Pyruvate -> Acetyl-CoA + Formate in the cytosol. pyruvate formate lyase (EC 2.3.1.54), encoded by C429_RS11090 or C429_RS11085.
- Acetaldehyde + Coenzyme A + Nicotinamide adenine dinucleotide <-> Acetyl-CoA + proton + Nicotinamide adenine dinucleotide - reduced in the cytosol. acetaldehyde dehydrogenase (acetylating) (EC 1.2.1.10), encoded by C429_RS17190.
- Acetyl-CoA + Carboxybiotin-carboxyl-carrier protein -> Holocarboxylase (biotin covalent bound to Lys residue of apoC) + Malonyl-CoA in the cytosol. Acetyl-CoA:carbon-dioxide ligase (ADP-forming) (EC 6.4.1.2), encoded by C429_RS06155 and C429_RS06150.
- Acetyl-CoA + hydrogenphosphate <-> Acetyl phosphate + Coenzyme A in the cytosol. phosphotransacetylase (EC 2.3.1.8), encoded by C429_RS04945.
- Acetate + ATP <-> Acetyl phosphate + ADP in the cytosol. acetate kinase (EC 2.7.2.1), encoded by C429_RS06210.
- Acetyl phosphate + Water -> Acetate + proton + hydrogenphosphate in the cytosol. acylphosphatase (2) (EC 3.6.1.7), encoded by C429_RS15710.
- Water + Pyruvate + Ubiquinone-8 -> Acetate + Carbon dioxide + Ubiquinol-8 in the cytosol. pyruvate oxidase (EC 1.2.2.2), encoded by C429_RS10600 or C429_RS10600.
- proton + Pyruvate -> Acetaldehyde + Carbon dioxide in the cytosol. pyruvate decarboxylase (EC 4.1.1.1), encoded by C429_RS11270.
- Water + (R)-S-lactoylglutathionate(1-) -> Reduced glutathione + proton + D-lactate in the cytosol. Hydroxyacylglutathione Hydrolase (EC 3.1.2.6), encoded by C429_RS07290.
- 2 Ferricytochrome c + D-lactate -> 2 Ferrocytochrome C + 2 proton + Pyruvate in the cytosol. D-Lactate dehydrogenase irreversible (EC 1.1.2.4, 1.1.2.5), encoded by C429_RS10520 or C429_RS09090.
- D-lactate + Ubiquinone-8 -> Pyruvate + Ubiquinol-8 in the cytosol. D-lactate dehydrogenase (EC 1.1.2.4), encoded by C429_RS10520 or C429_RS09090.
- Water + (S)-lactaldehyde + Nicotinamide adenine dinucleotide -> 2 proton + L-lactate + Nicotinamide adenine dinucleotide - reduced in the cytosol. Lactaldehyde Dehydrogenase (EC 1.2.1.22), encoded by C429_RS17285.
- 2 Ferricytochrome c + L-lactate -> 2 Ferrocytochrome C + 2 proton + Pyruvate in the cytosol. L-Lactate dehydrogenase, irreversible, encoded by C429_RS08890 or C429_RS11015.
- L-lactate + Ubiquinone-8 -> Pyruvate + Ubiquinol-8 in the cytosol. L-Lactate dehydrogenase (ubiquinone) (EC 1.1.2.3), encoded by C429_RS08890 or C429_RS11015.
- L-lactate + Menaquinone 8 -> Menaquinol 8 + Pyruvate in the cytosol. L-Lactate dehydrogenase (menaquinone) (EC 1.1.2.3), encoded by C429_RS11015 or C429_RS08890.
- L-malate + Nicotinamide adenine dinucleotide phosphate -> Carbon dioxide + Nicotinamide adenine dinucleotide phosphate - reduced + Pyruvate in the cytosol. Malic Enzyme (NADP) (EC 1.1.1.40), encoded by C429_RS06160.

Genes: C429_RS15070, C429_RS09440, C429_RS17190, C429_RS06155, C429_RS06150, C429_RS06210, C429_RS07880, C429_RS15710, C429_RS15760, C429_RS15755, C429_RS08445, C429_RS05075, C429_RS13440, C429_RS13435, C429_RS13430, C429_RS10520, C429_RS09090, C429_RS07290, C429_RS17285, C429_RS08890, C429_RS11015, C429_RS06160, C429_RS11090, C429_RS11085, C429_RS10600, C429_RS04945, C429_RS11270